# Cardiolipin Biosynthesis CL(12:0/a-13:0/a-17:0/21:0) (SMP0191891)

Organism: Homo sapiens
Category: Metabolite Pathway / Metabolic

## Description
Cardiolipin (CL) is an important component of the inner mitochondrial membrane where it constitutes about 20% of the total lipid composition. It is essential for the optimal function of numerous enzymes that are involved in mitochondrial energy metabolism (Wikipedia). Cardiolipin biosynthesis occurs mainly in the mitochondria, but there also exists an alternative synthesis route for CDP-diacylglycerol that takes place in the endoplasmic reticulum. This second route may supplement this pathway. All membrane-localized enzymes are coloured dark green in the image. First, dihydroxyacetone phosphate (or glycerone phosphate) from glycolysis is used by the cytosolic enzyme glycerol-3-phosphate dehydrogenase [NAD(+)] to synthesize sn-glycerol 3-phosphate. Second, the mitochondrial outer membrane enzyme glycerol-3-phosphate acyltransferase esterifies an acyl-group to the sn-1 position of sn-glycerol 3-phosphate to form 1-acyl-sn-glycerol 3-phosphate (lysophosphatidic acid or LPA). Third, the enzyme 1-acyl-sn-glycerol-3-phosphate acyltransferase converts LPA into phosphatidic acid (PA or 1,2-diacyl-sn-glycerol 3-phosphate) by esterifying an acyl-group to the sn-2 position of the glycerol backbone. PA is then transferred to the inner mitochondrial membrane to continue cardiolipin synthesis. Fourth, magnesium-dependent phosphatidate cytidylyltransferase catalyzes the conversion of PA into CDP-diacylglycerol. Fifth, CDP-diacylglycerol--glycerol-3-phosphate 3-phosphatidyltransferase synthesizes phosphatidylglycerophosphate (PGP). Sixth, phosphatidylglycerophosphatase and protein-tyrosine phosphatase dephosphorylates PGP to form phosphatidylglycerol (PG). Last, cardiolipin synthase catalyzes the synthesis of cardiolipin by transferring a phosphatidyl group from a second CDP-diacylglycerol to PG. It requires a divalent metal cation cofactor.

## References
PMID 16678169, PMID 21173190, PMID 22409430, PMID 18238778, PMID 16460752, PMID 24549054, PMID 7772607, PMID 14702039, PMID 17974005